A KEGG organism pathway
Organism: Helicobacter pylori oki898 (Prokaryotes > Bacteria > Campylobacterota > Helicobacter)
Genes are placed on KEGG's reference pathway by orthology. The organism may not use every step.
Only part of this genome's gene assignments is listed here.

## Reactions
  Acetyl-CoA <=> Acetoacetyl-CoA. 2 Acetyl-CoA <=> CoA + Acetoacetyl-CoA (R00238, EC 2.3.1.9). Catalysed by acetyl-CoA C-acetyltransferase: HPOKI898_03585.
  Acetoacetate <=> Acetoacetyl-CoA. Succinyl-CoA + Acetoacetate <=> Succinate + Acetoacetyl-CoA (R00410, EC 2.8.3.5). Catalysed by 3-oxoacid CoA-transferase subunit A: HPOKI898_03580; 3-oxoacid CoA-transferase subunit B: HPOKI898_03575.
  Succinate <=> Fumarate. Quinone + Succinate <=> Hydroquinone + Fumarate (R02164, EC 1.3.5.1). Catalysed by succinate dehydrogenase flavoprotein subunit: HPOKI898_01260; succinate dehydrogenase iron-sulfur subunit: frdB (HPOKI898_01255); succinate dehydrogenase subunit C: HPOKI898_01265.
  Pyruvate => Acetyl-CoA. 2 Reduced ferredoxin + Acetyl-CoA + CO2 + 2 H+ <=> 2 Oxidized ferredoxin + Pyruvate + CoA (R01196, EC 1.2.7.1, 1.2.7.11). Catalysed by pyruvate ferredoxin oxidoreductase delta subunit: porD (HPOKI898_05840); 2-oxoglutarate/2-oxoacid ferredoxin oxidoreductase subunit alpha: HPOKI898_04065; 2-oxoglutarate/2-oxoacid ferredoxin oxidoreductase subunit beta: HPOKI898_04060.

This pathway is Butanoate metabolism - Helicobacter pylori oki898.
KEGG pathway hpyj00650
Class: Metabolism > Carbohydrate metabolism
